Pathway: Glycerophospholipid metabolism - Cellulophaga lytica DSM 7489
KEGG pathway cly00564
Organism: Cellulophaga lytica DSM 7489 (Prokaryotes > Bacteria > Bacteroidota > Cellulophaga)
Derived from the reference map by orthology, which does not show that the pathway is active here.
Class: Metabolism > Lipid metabolism

Phosphatidylethanolamine (PE) biosynthesis, PA => PS => PE (module M00093, complete in this genome):
1) Phosphatidate => CDP-diacylglycerol. CTP + Phosphatidate <=> Diphosphate + CDP-diacylglycerol (R01799, EC 2.7.7.41). Catalysed by phosphatidate cytidylyltransferase: Celly_0575.
2) CDP-diacylglycerol => Phosphatidylserine. CDP-diacylglycerol + L-Serine <=> CMP + Phosphatidylserine (R01800, EC 2.7.8.8). Catalysed by CDP-diacylglycerol---serine O-phosphatidyltransferase: Celly_0035.
3) Phosphatidylserine => Phosphatidylethanolamine. Phosphatidylserine <=> Phosphatidylethanolamine + CO2 (R02055, EC 4.1.1.65). Catalysed by phosphatidylserine decarboxylase: Celly_0576.

Further reactions:
* sn-Glycero-3-phosphocholine => sn-Glycerol 3-phosphate + Choline. sn-Glycero-3-phosphocholine + H2O <=> Choline + sn-Glycerol 3-phosphate (R01030, EC 3.1.4.46). Catalysed by glycerophosphoryl diester phosphodiesterase: Celly_0551, Celly_0842, Celly_1462.
* sn-Glycerol 3-phosphate <=> Glycerone phosphate. sn-Glycerol 3-phosphate + NAD+ <=> Glycerone phosphate + NADH + H+ (R00842, EC 1.1.1.94). Catalysed by glycerol-3-phosphate dehydrogenase (NAD(P)+): Celly_1103.
* 1-Acyl-sn-glycerol 3-phosphate => Phosphatidate. Phosphatidate + CoA <=> 1-Acyl-sn-glycerol 3-phosphate + Acyl-CoA (R02241, EC 2.3.1.51). Catalysed by 1-acyl-sn-glycerol-3-phosphate acyltransferase: Celly_1421, Celly_1601.
* sn-Glycerol 3-phosphate <=> Glycerone phosphate. sn-Glycerol 3-phosphate + NADP+ <=> Glycerone phosphate + NADPH + H+ (R00844, EC 1.1.1.94). Catalysed by glycerol-3-phosphate dehydrogenase (NAD(P)+): Celly_1103.
* sn-Glycerol 3-phosphate <=> Glycerone phosphate. sn-Glycerol 3-phosphate + FAD <=> Glycerone phosphate + FADH2 (R00848, EC 1.1.5.3). Catalysed by glycerol-3-phosphate dehydrogenase: Celly_0790.
* sn-Glycero-3-phosphoethanolamine => Ethanolamine + sn-Glycerol 3-phosphate. sn-Glycero-3-phosphoethanolamine + H2O <=> Ethanolamine + sn-Glycerol 3-phosphate (R01470, EC 3.1.4.46). Catalysed by glycerophosphoryl diester phosphodiesterase: Celly_0551, Celly_0842, Celly_1462.
* Phosphatidylglycerol => Cardiolipin. 2 Phosphatidylglycerol <=> Cardiolipin + Glycerol (R07390, EC 2.7.8.-). Catalysed by cardiolipin synthase A/B: Celly_2120, Celly_2468.

Modules complete in this genome:
* Phosphatidylethanolamine (PE) biosynthesis, PA => PS => PE (M00093)
